# Metabolic pathways - Methylobacterium sp. AMS5 (part 6 of 8)
KEGG pathway meta01100
Organism: Methylobacterium sp. AMS5 (Prokaryotes > Bacteria > Alphaproteobacteria > Methylobacterium)
The steps and any description are KEGG's general ones. This genome's genes are matched to them by orthology.

[Further reactions]
* 1-Acyl-sn-glycerol 3-phosphate <=> Phosphatidate. Phosphatidate + CoA <=> 1-Acyl-sn-glycerol 3-phosphate + Acyl-CoA (R02241, EC 2.3.1.51). Catalysed by 1-acyl-sn-glycerol-3-phosphate acyltransferase: Y590_08395.
* (S)-1-Pyrroline-5-carboxylate <=> L-Proline. L-Proline + NAD+ <=> (S)-1-Pyrroline-5-carboxylate + NADH + H+ (R01248, EC 1.5.1.2). Catalysed by pyrroline-5-carboxylate reductase: Y590_18720.
* Prephenate <=> 3-(4-Hydroxyphenyl)pyruvate. Prephenate + NAD+ <=> 3-(4-Hydroxyphenyl)pyruvate + CO2 + NADH + H+ (R01728, EC 1.3.1.12). Catalysed by cyclohexadieny/prephenate dehydrogenase: Y590_07445.
* L-Arogenate <=> L-Tyrosine. L-Arogenate + NAD+ <=> L-Tyrosine + CO2 + NADH + H+ (R00732, EC 1.3.1.43). Catalysed by cyclohexadieny/prephenate dehydrogenase: Y590_07445.
* L-Arogenate <=> L-Phenylalanine. L-Arogenate <=> L-Phenylalanine + H2O + CO2 (R00691, EC 4.2.1.51). Catalysed by prephenate dehydratase: Y590_01170.
* UDP-glucuronate <=> UDP-D-xylose. UDP-glucuronate <=> UDP-D-xylose + CO2 (R01384, EC 4.1.1.35). Catalysed by UDP-glucuronate decarboxylase: Y590_20600.
* Methanol <=> Formaldehyde. Methanol + 2 Ferricytochrome cL <=> Formaldehyde + 2 Ferrocytochrome cL + 2 H+ (R01146, EC 1.1.2.10, 1.1.2.7). Catalysed by methanol dehydrogenase (cytochrome c) subunit 1: Y590_20685; methanol dehydrogenase (cytochrome c) subunit 2: Y590_20670; lanthanide-dependent methanol dehydrogenase: Y590_08660, Y590_19095.
* 2-Methyl-6-solanyl-1,4-benzoquinol <=> Plastoquinol-9. S-Adenosyl-L-methionine + 2-Methyl-6-solanyl-1,4-benzoquinol <=> S-Adenosyl-L-homocysteine + Plastoquinol-9 (R10709, EC 2.1.1.295). Catalysed by MPBQ/MSBQ methyltransferase: Y590_11650.
* GDP-4-dehydro-6-deoxy-D-mannose <=> GDP-L-fucose. GDP-L-fucose + NADP+ <=> GDP-4-dehydro-6-deoxy-D-mannose + NADPH + H+ (R05692, EC 1.1.1.271). Catalysed by GDP-L-fucose synthase: Y590_23650.
* UDP-N-acetyl-D-mannosamine <=> UDP-N-acetyl-D-mannosaminouronate. UDP-N-acetyl-D-mannosamine + 2 NAD+ + H2O <=> UDP-N-acetyl-D-mannosaminouronate + 2 NADH + 2 H+ (R03317, EC 1.1.1.336). Catalysed by UDP-N-acetyl-D-mannosaminuronic acid dehydrogenase: Y590_23640.
* Hexadecanoic acid <=> Palmitoyl-CoA. ATP + Hexadecanoic acid + CoA <=> AMP + Palmitoyl-CoA + Diphosphate (R01280, EC 6.2.1.3). Catalysed by long-chain-fatty-acid---CoA ligase: Y590_18050.
* Ubiquinone + NADH + H+ => Ubiquinol + NAD+. Ubiquinone + NADH + H+ + 4 H+ <=> Ubiquinol + NAD+ + 4 H+ (R11945, EC 7.1.1.2). Catalysed by NADH-quinone oxidoreductase subunit A: Y590_04515; NADH-quinone oxidoreductase subunit B: Y590_04510; NADH-quinone oxidoreductase subunit C: Y590_04505; NADH-quinone oxidoreductase subunit D: Y590_04500; NADH-quinone oxidoreductase subunit E: Y590_04495; NADH-quinone oxidoreductase subunit F: Y590_04490; NADH-quinone oxidoreductase subunit G: Y590_04485; NADH-quinone oxidoreductase subunit H: Y590_04480; NADH-quinone oxidoreductase subunit I: Y590_04475; NADH-quinone oxidoreductase subunit J: Y590_04470; NADH-quinone oxidoreductase subunit K: Y590_04465; NADH-quinone oxidoreductase subunit L: Y590_04460; NADH-quinone oxidoreductase subunit M: Y590_04455; NADH-quinone oxidoreductase subunit N: Y590_04450.
* D-Ribose 5-phosphate <=> 5-Phospho-alpha-D-ribose 1-diphosphate. ATP + D-Ribose 5-phosphate <=> AMP + 5-Phospho-alpha-D-ribose 1-diphosphate (R01049, EC 2.7.6.1). Catalysed by ribose-phosphate pyrophosphokinase: Y590_19080.
* Thiosulfate <=> Sulfate. Thiosulfate + 5 H2O + 8 Ferricytochrome c <=> 2 Sulfate + 8 Ferrocytochrome c + 10 H+ (R10151). Catalysed by sulfane dehydrogenase subunit SoxC: Y590_17325; sulfur-oxidizing protein SoxY: Y590_08480; S-disulfanyl-L-cysteine oxidoreductase SoxD: Y590_17320.
* 2-Oxoadipate <=> Glutaryl-CoA. 2-Oxoadipate + CoA + NAD+ <=> Glutaryl-CoA + CO2 + NADH + H+ (R01933, EC 1.2.1.-). Catalysed by dihydrolipoyl dehydrogenase: Y590_07765, Y590_13460, Y590_20340; 2-oxoglutarate dehydrogenase E2 component (dihydrolipoamide succinyltransferase): Y590_07755.
* 3-Dehydroshikimate <=> 3,4-Dihydroxybenzoate. 3-Dehydroshikimate <=> 3,4-Dihydroxybenzoate + H2O (R01627, EC 4.2.1.118). Catalysed by 3-dehydroshikimate dehydratase: Y590_18690.
* N8,N'8-Citryl-bis(spermidine) <=> N1-(3,4-Dihydroxybenzoyl)-N8,N'8-citryl-bis(spermidine). N8,N'8-Citryl-bis(spermidine) + 3,4-Dihydroxybenzoyl-[aryl-carrier protein] <=> N1-(3,4-Dihydroxybenzoyl)-N8,N'8-citryl-bis(spermidine) + Aryl-carrier protein (R12600). Catalysed by petrobactin synthase: Y590_18685.
* N-Citryl-spermidine + 3,4-Dihydroxybenzoyl-[aryl-carrier protein] <=> N1-(3,4-Dihydroxybenzoyl)-N8-citryl spermidine. N-Citryl-spermidine + 3,4-Dihydroxybenzoyl-[aryl-carrier protein] <=> N1-(3,4-Dihydroxybenzoyl)-N8-citryl spermidine + Aryl-carrier protein (R12597). Catalysed by petrobactin synthase: Y590_18685.
* N1-(3,4-Dihydroxybenzoyl)-N8,N'8-citryl-bis(spermidine) <=> Petrobactin. N1-(3,4-Dihydroxybenzoyl)-N8,N'8-citryl-bis(spermidine) + 3,4-Dihydroxybenzoyl-[aryl-carrier protein] <=> Petrobactin + Aryl-carrier protein (R12601). Catalysed by petrobactin synthase: Y590_18685.
* Malonyl-[acyl-carrier protein] + Hexadecanoyl-[acp] <=> 3-Oxostearoyl-[acp]. Hexadecanoyl-[acp] + Malonyl-[acyl-carrier protein] <=> 3-Oxostearoyl-[acp] + Acyl-carrier protein + CO2 (R07762, EC 2.3.1.179, 2.3.1.41). Catalysed by 3-oxoacyl-[acyl-carrier-protein] synthase I: Y590_01620; 3-oxoacyl-[acyl-carrier-protein] synthase II: Y590_01800, Y590_23270, Y590_23275.
* 3-Oxostearoyl-[acp] <=> (3R)-3-Hydroxyoctadecanoyl-[acyl-carrier protein]. 3-Oxostearoyl-[acp] + NADPH + H+ <=> (3R)-3-Hydroxyoctadecanoyl-[acyl-carrier protein] + NADP+ (R07763, EC 1.1.1.100). Catalysed by 3-oxoacyl-[acyl-carrier protein] reductase: Y590_00915, Y590_01790, Y590_08010, Y590_16785, Y590_23265, Y590_23505.
* (3R)-3-Hydroxyoctadecanoyl-[acyl-carrier protein] <=> (2E)-Octadecenoyl-[acp]. (3R)-3-Hydroxyoctadecanoyl-[acyl-carrier protein] <=> (2E)-Octadecenoyl-[acp] + H2O (R07764, EC 2.3.1.-, 4.2.1.-). Catalysed by 3-hydroxyacyl-[acyl-carrier-protein] dehydratase: Y590_23280, Y590_23920.
* (2E)-Octadecenoyl-[acp] <=> Octadecanoyl-[acyl-carrier protein]. (2E)-Octadecenoyl-[acp] + NADH + H+ <=> Octadecanoyl-[acyl-carrier protein] + NAD+ (R07765, EC 1.3.1.9). Catalysed by enoyl-[acyl-carrier protein] reductase I: Y590_01630, Y590_21450.
* CoA <=> Acyl-carrier protein. CoA + Apo-[acyl-carrier protein] <=> Adenosine 3',5'-bisphosphate + Acyl-carrier protein (R01625, EC 2.7.8.7, 2.7.8.-). Catalysed by holo-[acyl-carrier protein] synthase: Y590_10920; 4'-phosphopantetheinyl transferase: Y590_06915.
* Pantetheine 4'-phosphate <=> Dephospho-CoA. Dephospho-CoA + H2O <=> Pantetheine 4'-phosphate + AMP (R03036, EC 3.6.1.9). Catalysed by nucleoside triphosphate diphosphatase: Y590_19455.
* Acetyl-CoA <=> Malonyl-CoA. Malonyl-CoA <=> Acetyl-CoA + CO2 (R00233, EC 4.1.1.9). Catalysed by malonyl-CoA decarboxylase: Y590_24150.
* Acetoacetyl-CoA <=> Acetoacetate. Succinyl-CoA + Acetoacetate <=> Succinate + Acetoacetyl-CoA (R00410, EC 2.8.3.5). Catalysed by 3-oxoacid CoA-transferase subunit A: Y590_14110; 3-oxoacid CoA-transferase subunit B: Y590_14115.
* Acetoacetyl-CoA <=> (S)-3-Hydroxybutanoyl-CoA. (S)-3-Hydroxybutanoyl-CoA + NADP+ <=> Acetoacetyl-CoA + NADPH + H+ (R01976, EC 1.1.1.157). Catalysed by 3-hydroxybutyryl-CoA dehydrogenase: Y590_07220.
* (S)-3-Hydroxybutanoyl-CoA <=> (R)-3-Hydroxybutanoyl-CoA (R03276, EC 5.1.2.3). Catalysed by 3-hydroxyacyl-CoA dehydrogenase / enoyl-CoA hydratase / 3-hydroxybutyryl-CoA epimerase: Y590_15830, Y590_22170.
* (R)-3-Hydroxybutanoyl-CoA <=> Poly-beta-hydroxybutyrate. n (R)-3-Hydroxybutanoyl-CoA <=> Poly-beta-hydroxybutyrate + n CoA (R04254, EC 2.3.1.304). Catalysed by poly[(R)-3-hydroxyalkanoate] polymerase subunit PhaC: Y590_15055.
* Poly-beta-hydroxybutyrate <=> (R)-3-((R)-3-Hydroxybutanoyloxy)butanoate. Poly-beta-hydroxybutyrate + H2O <=> Poly[(R)-3-hydroxybutanoate]x + (R)-3-((R)-3-Hydroxybutanoyloxy)butanoate (R05118, EC 3.1.1.75). Catalysed by poly(3-hydroxybutyrate) depolymerase: Y590_02010, Y590_18755, Y590_21005.
* 3-Oxopropanoate <=> beta-Alanine. L-Alanine + 3-Oxopropanoate <=> Pyruvate + beta-Alanine (R00907, EC 2.6.1.18). Catalysed by beta-alanine--pyruvate transaminase: Y590_17650.
* Propanoyl-CoA <=> Propanoyl phosphate. Propanoyl-CoA + Orthophosphate <=> Propanoyl phosphate + CoA (R00921, EC 2.3.1.8). Catalysed by phosphate acetyltransferase: Y590_01247, Y590_16425.
* Methylmalonate <=> (R)-Methylmalonyl-CoA. Methylmalonate + CoA + ATP <=> (R)-Methylmalonyl-CoA + AMP + Diphosphate (R03383, EC 6.2.1.-). Catalysed by malonyl-CoA/methylmalonyl-CoA synthetase: Y590_03305.
* 2,5-Dichloro-4-oxohex-2-enedioate <=> 2,5-Dichloro-carboxymethylenebut-2-en-4-olide. 2,5-Dichloro-carboxymethylenebut-2-en-4-olide + H2O <=> 2,5-Dichloro-4-oxohex-2-enedioate (R06835, EC 3.1.1.45). Catalysed by carboxymethylenebutenolidase: Y590_08635.
* Fumarate <=> L-Aspartate. L-Aspartate <=> Fumarate + Ammonia (R00490, EC 4.3.1.1). Catalysed by aspartate ammonia-lyase: aspA (Y590_19685).
* L-Glutamate <=> L-Glutamine. L-Glutamine + H2O <=> L-Glutamate + Ammonia (R00256, EC 3.5.1.2, 6.3.5.5). Catalysed by glutaminase: Y590_11460; carbamoyl-phosphate synthase large subunit: Y590_04535; carbamoyl-phosphate synthase small subunit: Y590_02115; phosphoribosylformylglycinamidine synthase subunit PurQ / glutaminase: Y590_02035.
* L-Glutamate <=> D-Glutamate (R00260, EC 5.1.1.3). Catalysed by glutamate racemase: Y590_15705.
* 2-Oxoglutarate <=> L-Glutamate. 2 L-Glutamate + NADP+ <=> L-Glutamine + 2-Oxoglutarate + NADPH + H+ (R00114, EC 1.4.1.13). Catalysed by glutamate synthase (NADPH) large chain: Y590_15960; glutamate synthase (NADPH) small chain: gltD.
* L-Glutamate <=> (S)-1-Pyrroline-5-carboxylate. (S)-1-Pyrroline-5-carboxylate + NAD+ + 2 H2O <=> L-Glutamate + NADH + H+ (R00707, EC 1.2.1.88). Catalysed by RHH-type transcriptional regulator, proline utilization regulon repressor / proline dehydrogenase / delta 1-pyrroline-5-carboxylate dehydrogenase: Y590_01060.
* 2-Hydroxy-3-oxopropanoate <=> 2-Dehydro-3-deoxy-D-glucarate. 2-Hydroxy-3-oxopropanoate + Pyruvate <=> 2-Dehydro-3-deoxy-D-glucarate (R03277, EC 4.1.2.20). Catalysed by 2-dehydro-3-deoxyglucarate aldolase: Y590_08030.
* (4R)-4-Hydroxy-2-oxoglutarate <=> L-erythro-4-Hydroxyglutamate. L-erythro-4-Hydroxyglutamate + 2-Oxoglutarate <=> (4R)-4-Hydroxy-2-oxoglutarate + L-Glutamate (R05052, EC 2.6.1.1). Catalysed by aspartate aminotransferase: Y590_09875.
* L-erythro-4-Hydroxyglutamate <=> L-1-Pyrroline-3-hydroxy-5-carboxylate. L-1-Pyrroline-3-hydroxy-5-carboxylate + NAD+ + 2 H2O <=> L-erythro-4-Hydroxyglutamate + NADH + H+ (R04444, EC 1.2.1.88). Catalysed by RHH-type transcriptional regulator, proline utilization regulon repressor / proline dehydrogenase / delta 1-pyrroline-5-carboxylate dehydrogenase: Y590_01060.
* L-erythro-4-Hydroxyglutamate <=> L-1-Pyrroline-3-hydroxy-5-carboxylate. L-1-Pyrroline-3-hydroxy-5-carboxylate + NADP+ + 2 H2O <=> L-erythro-4-Hydroxyglutamate + NADPH + H+ (R04445, EC 1.2.1.88). Catalysed by RHH-type transcriptional regulator, proline utilization regulon repressor / proline dehydrogenase / delta 1-pyrroline-5-carboxylate dehydrogenase: Y590_01060.
* L-erythro-4-Hydroxyglutamate <=> L-4-Hydroxyglutamate semialdehyde. L-erythro-4-Hydroxyglutamate + NADH + H+ <=> L-4-Hydroxyglutamate semialdehyde + NAD+ + H2O (R05051, EC 1.2.1.88). Catalysed by RHH-type transcriptional regulator, proline utilization regulon repressor / proline dehydrogenase / delta 1-pyrroline-5-carboxylate dehydrogenase: Y590_01060.
* (4R)-4-Hydroxy-2-oxoglutarate <=> L-erythro-4-Hydroxyglutamate. D-Aspartate + (4R)-4-Hydroxy-2-oxoglutarate <=> Oxaloacetate + L-erythro-4-Hydroxyglutamate (R05053, EC 2.6.1.21). Catalysed by D-alanine transaminase: Y590_03985.
* Glyoxylate <=> Glycolate. Glycolate + Acceptor <=> Glyoxylate + Reduced acceptor (R00476, EC 1.1.99.14). Catalysed by glycolate dehydrogenase FAD-linked subunit: Y590_03590; glycolate dehydrogenase FAD-binding subunit: Y590_24465; glycolate dehydrogenase iron-sulfur subunit: Y590_15370.
* L-Serine + Glyoxylate <=> Glycine + Hydroxypyruvate. L-Serine + Pyruvate <=> Hydroxypyruvate + L-Alanine (R00585, EC 2.6.1.51). Catalysed by alanine-glyoxylate transaminase / serine-glyoxylate transaminase / serine-pyruvate transaminase: Y590_08580, Y590_20970.
* Glycolaldehyde <=> Glycolate. Glycolaldehyde + NAD+ + H2O <=> Glycolate + NADH + H+ (R01333, EC 1.2.1.21). Catalysed by lactaldehyde dehydrogenase / glycolaldehyde dehydrogenase: Y590_05675.
* Pyridoxine <=> Pyridoxine phosphate. ATP + Pyridoxine <=> ADP + Pyridoxine phosphate (R01909, EC 2.7.1.35). Catalysed by pyridoxine kinase: Y590_12830.
* Hydroxypyruvate <=> 2-Hydroxy-3-oxopropanoate (R01394, EC 5.3.1.22). Catalysed by hydroxypyruvate isomerase: Y590_20980.
* Glycine <=> L-2-Amino-3-oxobutanoic acid. Acetyl-CoA + Glycine <=> CoA + L-2-Amino-3-oxobutanoic acid (R00371, EC 2.3.1.29). Catalysed by glycine C-acetyltransferase: Y590_01775.
* Glycine <=> L-Threonine. L-Threonine <=> Glycine + Acetaldehyde (R00751, EC 4.1.2.48). Catalysed by threonine aldolase: Y590_15205, Y590_23800.
* alpha-Aminopropiononitrile <=> Alanine. alpha-Aminopropiononitrile + 2 H2O <=> Alanine + Ammonia (R03542, EC 3.5.5.1). Catalysed by nitrilase: Y590_04875.
* gamma-Amino-gamma-cyanobutanoate <=> Glutamate. gamma-Amino-gamma-cyanobutanoate + 2 H2O <=> Glutamate + Ammonia (R01887, EC 3.5.5.1). Catalysed by nitrilase: Y590_04875.
* Pyruvate <=> (S)-Lactate. (S)-Lactate + 2 Ferricytochrome c <=> Pyruvate + 2 Ferrocytochrome c + 2 H+ (R00196, EC 1.1.2.3). Catalysed by L-lactate dehydrogenase (cytochrome): Y590_16535.
* Acetate <=> Acetyl-CoA. ATP + Acetate + CoA <=> ADP + Acetyl-CoA + Orthophosphate (R00229, EC 6.2.1.13). Catalysed by acetate---CoA ligase (ADP-forming): Y590_19215.
* Acetate <=> Acetyl adenylate. ATP + Acetate <=> Diphosphate + Acetyl adenylate (R00316, EC 6.2.1.1). Catalysed by acetyl-CoA synthetase: Y590_12240, Y590_22605.
* Acetyl adenylate <=> Acetyl-CoA. Acetyl adenylate + CoA <=> AMP + Acetyl-CoA (R00236, EC 6.2.1.1). Catalysed by acetyl-CoA synthetase: Y590_12240, Y590_22605.
* Acetaldehyde <=> Acetate. Acetaldehyde + NAD+ + H2O <=> Acetate + NADH + H+ (R00710, EC 1.2.1.3). Catalysed by alcohol / (R,R)-butanediol / aldehyde dehydrogenase: Y590_17595.
* Acetaldehyde <=> Acetate. Acetaldehyde + NADP+ + H2O <=> Acetate + NADPH + H+ (R00711, EC 1.2.1.-). Catalysed by aldehyde dehydrogenase: Y590_16805.
* alpha-D-Ribose 1,2-cyclic phosphate 5-phosphate <=> D-Ribose 1,5-bisphosphate. alpha-D-Ribose 1,2-cyclic phosphate 5-phosphate + H2O <=> D-Ribose 1,5-bisphosphate (R10205, EC 3.1.4.55). Catalysed by phosphoribosyl 1,2-cyclic phosphate phosphodiesterase: Y590_20890.
* (S)-Lactate <=> Lactoyl-CoA. Lactoyl-CoA + Propanoate <=> (S)-Lactate + Propanoyl-CoA (R01449, EC 2.8.3.1). Catalysed by propionate CoA-transferase: Y590_09880.
* Methylglyoxal <=> Pyruvate. Methylglyoxal + NAD+ + H2O <=> Pyruvate + NADH + H+ (R00203, EC 1.2.1.22). Catalysed by lactaldehyde dehydrogenase / glycolaldehyde dehydrogenase: Y590_05675.
* Acetyl phosphate <=> Acetate. Acetyl phosphate + H2O <=> Acetate + Orthophosphate (R00317, EC 3.6.1.7). Catalysed by acylphosphatase: Y590_14545.
* Pyruvate <=> Acetyl-CoA. Pyruvate + CoA + NAD+ <=> Acetyl-CoA + CO2 + NADH + H+ (R00209, EC 1.2.1.104). Catalysed by pyruvate dehydrogenase E1 component subunit alpha: Y590_13440; pyruvate dehydrogenase E1 component subunit beta: Y590_13445; dihydrolipoyl dehydrogenase: Y590_07765, Y590_13460, Y590_20340; pyruvate dehydrogenase E2 component (dihydrolipoyllysine-residue acetyltransferase): Y590_13455.
* Pyruvate <=> (R)-Lactate. (R)-Lactate + NAD+ <=> Pyruvate + NADH + H+ (R00704, EC 1.1.1.28). Catalysed by D-lactate dehydrogenase: Y590_16335.
* Pyruvate <=> L-Cysteine. L-Cysteine + H2O <=> Hydrogen sulfide + Pyruvate + Ammonia (R00782, EC 4.4.1.13, 4.4.1.28). Catalysed by cysteine-S-conjugate beta-lyase: Y590_21235; L-cysteine desulfidase: Y590_04800.
* L-Cystine <=> Thiocysteine. L-Cystine + H2O <=> Pyruvate + Ammonia + Thiocysteine (R02408, EC 4.4.1.13). Catalysed by cysteine-S-conjugate beta-lyase: Y590_21235.
* L-Cysteate <=> 3-Sulfopyruvate. L-Cysteate + 2-Oxoglutarate <=> 3-Sulfopyruvate + L-Glutamate (R02433, EC 2.6.1.1). Catalysed by aspartate aminotransferase: Y590_09875.
* L-Cysteate <=> Pyruvate. L-Cysteate + H2O <=> Pyruvate + HSO3- + Ammonia (R07634, EC 4.4.1.25). Catalysed by L-cysteate sulfo-lyase: Y590_11380.
* Pyruvate <=> D-Alanine. D-Alanine + 2-Oxoglutarate <=> Pyruvate + D-Glutamate (R01148, EC 2.6.1.21). Catalysed by D-alanine transaminase: Y590_03985.
* D-Alanine <=> D-Alanyl-D-alanine. ATP + 2 D-Alanine <=> ADP + Orthophosphate + D-Alanyl-D-alanine (R01150, EC 6.3.2.4). Catalysed by D-alanine-D-alanine ligase: Y590_14275.
* Pyruvate <=> D-Alanine. D-Amino acid + Pyruvate <=> 2-Oxo acid + D-Alanine (R01344, EC 2.6.1.21). Catalysed by D-alanine transaminase: Y590_03985.
* Pyruvate <=> Mercaptopyruvate. Mercaptopyruvate + Thioredoxin <=> Hydrogen sulfide + Pyruvate + Thioredoxin disulfide (R03105, EC 2.8.1.2). Catalysed by thiosulfate/3-mercaptopyruvate sulfurtransferase: sseA (Y590_12265).
* Pyruvate <=> Acetate. Pyruvate + Ubiquinone + H2O <=> Acetate + Ubiquinol + CO2 (R03145, EC 1.2.5.1). Catalysed by pyruvate dehydrogenase (quinone): Y590_07315.
* 3-Sulfinylpyruvate <=> 3-Sulfino-L-alanine. 3-Sulfino-L-alanine + 2-Oxoglutarate <=> 3-Sulfinylpyruvate + L-Glutamate (R02619, EC 2.6.1.1). Catalysed by aspartate aminotransferase: Y590_09875.
* L-Cysteine + [Enzyme]-cysteine <=> [Enzyme]-S-sulfanylcysteine. [Enzyme]-cysteine + L-Cysteine <=> [Enzyme]-S-sulfanylcysteine + L-Alanine (R07460, EC 2.8.1.7). Catalysed by cysteine desulfurase: Y590_09180, Y590_19775.
* Sulfoacetaldehyde <=> Acetyl phosphate. Sulfoacetaldehyde + Orthophosphate <=> Acetyl phosphate + Sulfite (R05651, EC 2.3.3.15). Catalysed by sulfoacetaldehyde acetyltransferase: Y590_17315.
* Mercaptopyruvate <=> L-Cysteine. L-Cysteine + 2-Oxoglutarate <=> Mercaptopyruvate + Glutamate (R00896, EC 2.6.1.1). Catalysed by aspartate aminotransferase: Y590_09875.
* Phosphoenolpyruvate <=> Pyruvate. Nucleoside triphosphate + Pyruvate <=> NDP + Phosphoenolpyruvate (R02320, EC 2.7.1.40). Catalysed by pyruvate kinase: Y590_13210.
* Oxaloacetate <=> L-Aspartate. L-Aspartate + H2O + Oxygen <=> Oxaloacetate + Ammonia + Hydrogen peroxide (R00357, EC 1.4.3.16). Catalysed by L-aspartate oxidase: Y590_12680.
* Glyoxylate <=> Glycolate. Glycolate + NAD+ <=> Glyoxylate + NADH + H+ (R00717, EC 1.1.1.26, 1.1.1.29). Catalysed by glyoxylate reductase: Y590_01600; glycerate dehydrogenase: Y590_08585.
* 2-Oxoglutarate <=> Succinyl-CoA. 2-Oxoglutarate + CoA + NAD+ <=> Succinyl-CoA + CO2 + NADH + H+ (R08549, EC 1.2.1.105). Catalysed by 2-oxoglutarate dehydrogenase E1 component: sucA; dihydrolipoyl dehydrogenase: Y590_07765, Y590_13460, Y590_20340; 2-oxoglutarate dehydrogenase E2 component (dihydrolipoamide succinyltransferase): Y590_07755.
* D-Glutamate <=> D-Glutamine. D-Glutamine + H2O <=> D-Glutamate + Ammonia (R01579, EC 3.5.1.2). Catalysed by glutaminase: Y590_11460; phosphoribosylformylglycinamidine synthase subunit PurQ / glutaminase: Y590_02035.
* 2-Hydroxy-2,4-pentadienoate <=> 2-Hydroxy-6-oxonona-2,4-diene-1,9-dioate. 2-Hydroxy-2,4-pentadienoate + Succinate <=> 2-Hydroxy-6-oxonona-2,4-diene-1,9-dioate + H2O (R02603, EC 3.7.1.14). Catalysed by 2-hydroxy-6-oxonona-2,4-dienedioate hydrolase: Y590_18820.
* 2-Hydroxy-6-oxoocta-2,4,7-trienoate <=> 3-Vinylcatechol. 3-Vinylcatechol + Oxygen <=> 2-Hydroxy-6-oxoocta-2,4,7-trienoate (R05404, EC 1.13.11.2). Catalysed by catechol 2,3-dioxygenase: Y590_20230.
* 2-Methylpropanoyl-CoA <=> 2-Methylprop-2-enoyl-CoA. 2-Methylpropanoyl-CoA + Acceptor <=> 2-Methylprop-2-enoyl-CoA + Reduced acceptor (R02661, EC 1.3.8.7). Catalysed by acyl-CoA dehydrogenase: Y590_23530.
* 2-Methylprop-2-enoyl-CoA <=> (S)-3-Hydroxyisobutyryl-CoA. 2-Methylprop-2-enoyl-CoA + H2O <=> (S)-3-Hydroxyisobutyryl-CoA (R04224, EC 4.2.1.17). Catalysed by 3-hydroxyacyl-CoA dehydrogenase / enoyl-CoA hydratase / 3-hydroxybutyryl-CoA epimerase: Y590_15830, Y590_22170.
* (S)-Methylmalonate semialdehyde <=> Propanoyl-CoA. (S)-Methylmalonate semialdehyde + CoA + NAD+ <=> Propanoyl-CoA + CO2 + NADH + H+ (R00935, EC 1.2.1.27). Catalysed by malonate-semialdehyde dehydrogenase (acetylating) / methylmalonate-semialdehyde dehydrogenase: Y590_17225, Y590_17655.
* (S)-Methylmalonate semialdehyde <=> L-3-Aminoisobutanoate. L-Alanine + (S)-Methylmalonate semialdehyde <=> Pyruvate + L-3-Aminoisobutanoate (R04187, EC 2.6.1.18). Catalysed by beta-alanine--pyruvate transaminase: Y590_17650.
* D-Phenylalanine <=> Phenylpyruvate. D-Phenylalanine + H2O + Quinone <=> Phenylpyruvate + Ammonia + Hydroquinone (R01374, EC 1.4.5.1). Catalysed by D-amino-acid dehydrogenase: Y590_17660.
* D-Phenylalanine <=> Phenylpyruvate. D-Phenylalanine + 2-Oxoglutarate <=> Phenylpyruvate + D-Glutamate (R01582, EC 2.6.1.21). Catalysed by D-alanine transaminase: Y590_03985.
* 2-Phenylacetamide <=> Phenylacetic acid. 2-Phenylacetamide + H2O <=> Phenylacetic acid + Ammonia (R02540, EC 3.5.1.4). Catalysed by amidase: Y590_06085, amiE (Y590_16540).
* 3-Fumarylpyruvate <=> Fumarate + Pyruvate. 3-Fumarylpyruvate + H2O <=> Fumarate + Pyruvate (R01085, EC 3.7.1.20). Catalysed by fumarylpyruvate hydrolase: Y590_17075.
* L-Phenylalanine <=> N-Acetyl-L-phenylalanine. Acetyl-CoA + L-Phenylalanine <=> CoA + N-Acetyl-L-phenylalanine (R00693, EC 2.3.1.53). Catalysed by L-phenylalanine/L-methionine N-acetyltransferase: Y590_18700.
* Mandelonitrile <=> Prunasin. Prunasin + H2O <=> Mandelonitrile + D-Glucose (R02558, EC 3.2.1.21). Catalysed by beta-glucosidase: Y590_11985.
* Prunasin <=> Amygdalin. Prunasin + D-Glucose <=> Amygdalin + H2O (R02985, EC 3.2.1.21). Catalysed by beta-glucosidase: Y590_11985.
* Quercetin <=> Isoquercitrin. Isoquercitrin + H2O <=> Quercetin + beta-D-Glucose (R13065, EC 3.2.1.21). Catalysed by beta-glucosidase: Y590_11985.
* Feruloyl-CoA <=> 4-Hydroxy-3-methoxyphenyl-beta-hydroxypropanoyl-CoA. Feruloyl-CoA + H2O <=> 4-Hydroxy-3-methoxyphenyl-beta-hydroxypropanoyl-CoA (R05772, EC 4.1.2.61). Catalysed by feruloyl-CoA hydratase/lyase: Y590_19210.
* 4-Hydroxy-3-methoxyphenyl-beta-hydroxypropanoyl-CoA <=> 4-Hydroxy-3-methoxy-benzaldehyde. 4-Hydroxy-3-methoxyphenyl-beta-hydroxypropanoyl-CoA <=> 4-Hydroxy-3-methoxy-benzaldehyde + Acetyl-CoA (R05773, EC 4.1.2.61). Catalysed by feruloyl-CoA hydratase/lyase: Y590_19210.
* Itaconate <=> Itaconyl-CoA. ATP + Itaconate + CoA <=> ADP + Orthophosphate + Itaconyl-CoA (R02404, EC 6.2.1.5). Catalysed by succinyl-CoA synthetase alpha subunit: Y590_07745, Y590_17380; succinyl-CoA synthetase beta subunit: sucC, Y590_17375.
* GTP <=> GMP. GTP + H2O <=> GMP + Diphosphate (R00426, EC 3.6.1.9). Catalysed by nucleoside triphosphate diphosphatase: Y590_19455.
* GTP <=> Guanosine 3'-diphosphate 5'-triphosphate. ATP + GTP <=> AMP + Guanosine 3'-diphosphate 5'-triphosphate (R00429, EC 2.7.6.5). Catalysed by GTP diphosphokinase / guanosine-3',5'-bis(diphosphate) 3'-diphosphatase: Y590_15600.
* Guanosine 3'-diphosphate 5'-triphosphate <=> Guanosine 3',5'-bis(diphosphate). Guanosine 3'-diphosphate 5'-triphosphate + H2O <=> Guanosine 3',5'-bis(diphosphate) + Orthophosphate (R03409, EC 3.6.1.11, 3.6.1.40). Catalysed by exopolyphosphatase / guanosine-5'-triphosphate,3'-diphosphate pyrophosphatase: Y590_09865, Y590_16860.
* Guanosine 3',5'-bis(diphosphate) <=> GDP. Guanosine 3',5'-bis(diphosphate) + H2O <=> GDP + Diphosphate (R00336, EC 3.1.7.2). Catalysed by GTP diphosphokinase / guanosine-3',5'-bis(diphosphate) 3'-diphosphatase: Y590_15600.
* GDP <=> GTP. GTP + Pyruvate <=> GDP + Phosphoenolpyruvate (R00430, EC 2.7.1.40). Catalysed by pyruvate kinase: Y590_13210.
* GTP <=> 3',5'-Cyclic GMP. GTP <=> 3',5'-Cyclic GMP + Diphosphate (R00434, EC 4.6.1.1). Catalysed by adenylate cyclase: Y590_02070, Y590_08340, Y590_14990, Y590_15560, Y590_21813, Y590_24415.
* Guanine <=> GMP. GMP + Diphosphate <=> Guanine + 5-Phospho-alpha-D-ribose 1-diphosphate (R01229, EC 2.4.2.8). Catalysed by hypoxanthine phosphoribosyltransferase: Y590_13815.
* Xanthine <=> Xanthosine 5'-phosphate. Xanthosine 5'-phosphate + Diphosphate <=> Xanthine + 5-Phospho-alpha-D-ribose 1-diphosphate (R02142, EC 2.4.2.8). Catalysed by hypoxanthine phosphoribosyltransferase: Y590_13815.
* Xanthosine 5'-phosphate <=> Xanthosine. Xanthosine 5'-phosphate + H2O <=> Xanthosine + Orthophosphate (R02719, EC 3.1.3.5). Catalysed by 5'-nucleotidase: Y590_25560; 5'/3'-nucleotidase: Y590_21140; 5'-nucleotidase / UDP-sugar diphosphatase: Y590_06875.
* Xanthosine <=> Xanthine. Xanthosine + Orthophosphate <=> Xanthine + alpha-D-Ribose 1-phosphate (R02297, EC 2.4.2.1). Catalysed by purine-nucleoside phosphorylase: Y590_14370.
* dGTP <=> dGMP. dGTP + H2O <=> dGMP + Diphosphate (R01855, EC 3.6.1.-). Catalysed by XTP/dITP diphosphohydrolase: Y590_01500.
* dGTP <=> Deoxyguanosine. dGTP + H2O <=> Deoxyguanosine + Triphosphate (R01856, EC 3.1.5.1). Catalysed by dGTPase: Y590_16655.
* Deoxyguanosine <=> dGMP. dGMP + H2O <=> Deoxyguanosine + Orthophosphate (R01968, EC 3.1.3.5, 3.1.3.89). Catalysed by 5'-nucleotidase: Y590_25560; 5'/3'-nucleotidase: Y590_21140; 5'-nucleotidase: Y590_21520; 5'-nucleotidase / UDP-sugar diphosphatase: Y590_06875.
* Deoxyguanosine <=> Guanine. Deoxyguanosine + Orthophosphate <=> Guanine + 2-Deoxy-D-ribose 1-phosphate (R01969, EC 2.4.2.1). Catalysed by purine-nucleoside phosphorylase: Y590_14370.
* Dihydrofolate <=> Folate. Dihydrofolate + NAD+ <=> Folate + NADH + H+ (R02235, EC 1.5.1.3). Catalysed by dihydrofolate reductase: Y590_12755.
* Folate <=> Tetrahydrofolate. Tetrahydrofolate + 2 NAD+ <=> Folate + 2 NADH + 2 H+ (R00937, EC 1.5.1.3). Catalysed by dihydrofolate reductase: Y590_12755.
* Folinic acid <=> 5,10-Methenyltetrahydrofolate. ATP + Folinic acid + H+ <=> ADP + Orthophosphate + 5,10-Methenyltetrahydrofolate (R02301, EC 6.3.3.2). Catalysed by 5-formyltetrahydrofolate cyclo-ligase: Y590_11400.
* Tetrahydrofolate <=> 10-Formyltetrahydrofolate. L-Methionyl-tRNA + 10-Formyltetrahydrofolate <=> Tetrahydrofolate + N-Formylmethionyl-tRNA (R03940, EC 2.1.2.9). Catalysed by methionyl-tRNA formyltransferase: Y590_04395, Y590_07695, Y590_12125.
* Tetrahydrofolate <=> 5,10-Methenyltetrahydrofolate. 5'-Phosphoribosylglycinamide + 5,10-Methenyltetrahydrofolate + H2O <=> 5'-Phosphoribosyl-N-formylglycinamide + Tetrahydrofolate (R04326, EC 2.1.2.2). Catalysed by phosphoribosylglycinamide formyltransferase 1: Y590_09840.
* Folate <=> Tetrahydrofolate. Tetrahydrofolate + 2 NADP+ <=> Folate + 2 NADPH + 2 H+ (R00940, EC 1.5.1.3). Catalysed by dihydrofolate reductase: Y590_12755.
* Dihydrofolate <=> Folate. Dihydrofolate + NADP+ <=> Folate + NADPH + H+ (R02236, EC 1.5.1.3). Catalysed by dihydrofolate reductase: Y590_12755.
* L-Methionine <=> Methanethiol. O-Acetyl-L-homoserine + Methanethiol <=> L-Methionine + Acetate (R00651, EC 2.5.1.49). Catalysed by O-acetylhomoserine (thiol)-lyase: Y590_12130, Y590_15360, Y590_23565.
* Thiosulfate <=> Sulfite. Thiosulfate + Cyanide ion <=> Sulfite + Thiocyanate (R01931, EC 2.8.1.1). Catalysed by thiosulfate/3-mercaptopyruvate sulfurtransferase: sseA.
* Sulfite <=> Sulfate. Sulfite + H2O + 2 Ferricytochrome c <=> Sulfate + 2 Ferrocytochrome c + 2 H+ (R00528, EC 1.8.2.1). Catalysed by sulfite dehydrogenase (cytochrome) subunit B: Y590_17330; sulfite dehydrogenase (cytochrome) subunit A: Y590_17335.
* AMP <=> Adenine. AMP + H2O <=> Adenine + D-Ribose 5-phosphate (R00182, EC 3.2.2.4). Catalysed by AMP nucleosidase: Y590_02610.
* Adenosine <=> Adenine. Adenosine + Orthophosphate <=> Adenine + alpha-D-Ribose 1-phosphate (R01561, EC 2.4.2.1). Catalysed by purine-nucleoside phosphorylase: Y590_14370; purine-nucleoside/S-methyl-5'-thioadenosine phosphorylase / adenosine deaminase: Y590_13935.
* AMP <=> Adenine. AMP + Diphosphate <=> Adenine + 5-Phospho-alpha-D-ribose 1-diphosphate (R00190, EC 2.4.2.7). Catalysed by adenine phosphoribosyltransferase: Y590_02040.
* ATP <=> AMP. ATP + H2O <=> AMP + Diphosphate (R00087, EC 3.6.1.9). Catalysed by nucleoside triphosphate diphosphatase: Y590_19455.
* ATP <=> 3',5'-Cyclic AMP. ATP <=> 3',5'-Cyclic AMP + Diphosphate (R00089, EC 4.6.1.1). Catalysed by adenylate cyclase: Y590_02070, Y590_08340, Y590_14990, Y590_15560, Y590_21813, Y590_24415.
* dATP <=> dADP. dATP + Pyruvate <=> dADP + Phosphoenolpyruvate (R01138, EC 2.7.1.40). Catalysed by pyruvate kinase: Y590_13210.
* dADP <=> dAMP. ATP + dAMP <=> ADP + dADP (R01547, EC 2.7.4.3). Catalysed by adenylate kinase: Y590_10475.
* dAMP <=> Deoxyadenosine. dAMP + H2O <=> Deoxyadenosine + Orthophosphate (R02088, EC 3.1.3.5, 3.1.3.89). Catalysed by 5'-nucleotidase: Y590_25560; 5'/3'-nucleotidase: Y590_21140; 5'-nucleotidase: Y590_21520; 5'-nucleotidase / UDP-sugar diphosphatase: Y590_06875.
* Deoxyadenosine <=> Adenine. Deoxyadenosine + Orthophosphate <=> Adenine + 2-Deoxy-D-ribose 1-phosphate (R02557, EC 2.4.2.1). Catalysed by purine-nucleoside phosphorylase: Y590_14370.
* Dimethyl sulfone <=> Methanesulfonic acid. Dimethyl sulfone + 2 Reduced FMN + 2 Oxygen <=> Methanesulfonic acid + Formaldehyde + 2 FMN + 2 H2O (R10203, EC 1.14.14.35). Catalysed by dimethylsulfone monooxygenase: Y590_18090.
* Methanesulfonic acid <=> Sulfite. Methanesulfonic acid + Reduced FMN + Oxygen <=> FMN + Sulfite + H2O + Formaldehyde (R10206, EC 1.14.14.34, 1.14.14.5). Catalysed by FMN reductase: Y590_16710; alkanesulfonate monooxygenase: Y590_16730.
* Cob(I)yrinate a,c diamide <=> Adenosyl cobyrinate a,c diamide. Cob(I)yrinate a,c diamide + ATP <=> Adenosyl cobyrinate a,c diamide + Triphosphate (R05220, EC 2.5.1.17). Catalysed by cob(I)alamin adenosyltransferase: Y590_07205; cob(I)alamin adenosyltransferase: Y590_06730.
* Phytyl diphosphate <=> Geranylgeranyl diphosphate. Geranylgeranyl diphosphate + 3 H+ + 3 NADPH <=> Phytyl diphosphate + 3 NADP+ (R02063, EC 1.3.1.83). Catalysed by geranylgeranyl diphosphate/geranylgeranyl-bacteriochlorophyllide a reductase: Y590_24640.
* 1-(5'-Phosphoribosyl)-5-amino-4-imidazolecarboxamide <=> 5-Amino-4-imidazolecarboxyamide. 1-(5'-Phosphoribosyl)-5-amino-4-imidazolecarboxamide + Diphosphate <=> 5-Amino-4-imidazolecarboxyamide + 5-Phospho-alpha-D-ribose 1-diphosphate (R04378, EC 2.4.2.7). Catalysed by adenine phosphoribosyltransferase: Y590_02040.
* Hypoxanthine <=> Adenine. Adenine + H2O <=> Hypoxanthine + Ammonia (R01244, EC 3.5.4.2). Catalysed by adenine deaminase: Y590_16850.
